Cardiolipin Biosynthesis CL(16:0/20:4(5Z,8Z,11Z,14Z)/16:1(9Z)/14:0) (SMP0281739)

Organism: Mus musculus
Category: Metabolite Pathway / Metabolic

Summary
Cardiolipin (CL) is an important component of the inner mitochondrial membrane where it constitutes about 20% of the total lipid composition. It is essential for the optimal function of numerous enzymes that are involved in mitochondrial energy metabolism (Wikipedia). Cardiolipin biosynthesis occurs mainly in the mitochondria, but there also exists an alternative synthesis route for CDP-diacylglycerol that takes place in the endoplasmic reticulum. This second route may supplement this pathway. All membrane-localized enzymes are coloured dark green in the image. First, dihydroxyacetone phosphate (or glycerone phosphate) from glycolysis is used by the cytosolic enzyme glycerol-3-phosphate dehydrogenase [NAD(+)] to synthesize sn-glycerol 3-phosphate. Second, the mitochondrial outer membrane enzyme glycerol-3-phosphate acyltransferase esterifies an acyl-group to the sn-1 position of sn-glycerol 3-phosphate to form 1-acyl-sn-glycerol 3-phosphate (lysophosphatidic acid or LPA). Third, the enzyme 1-acyl-sn-glycerol-3-phosphate acyltransferase converts LPA into phosphatidic acid (PA or 1,2-diacyl-sn-glycerol 3-phosphate) by esterifying an acyl-group to the sn-2 position of the glycerol backbone. PA is then transferred to the inner mitochondrial membrane to continue cardiolipin synthesis. Fourth, magnesium-dependent phosphatidate cytidylyltransferase catalyzes the conversion of PA into CDP-diacylglycerol. Fifth, CDP-diacylglycerol--glycerol-3-phosphate 3-phosphatidyltransferase synthesizes phosphatidylglycerophosphate (PGP). Sixth, phosphatidylglycerophosphatase and protein-tyrosine phosphatase dephosphorylates PGP to form phosphatidylglycerol (PG). Last, cardiolipin synthase catalyzes the synthesis of cardiolipin by transferring a phosphatidyl group from a second CDP-diacylglycerol to PG. It requires a divalent metal cation cofactor.

Proteins
Glycerol-3-phosphate dehydrogenase [NAD(+)], cytoplasmic (Gpd1, P13707); Glycerol-3-phosphate dehydrogenase [NAD(+)], cytoplasmic (Gpd1, Q5DTS5); 1-Acyl-sn-glycerol-3-phosphate acyltransferase epsilon (Agpat5, Q9D1E8); 1-acyl-sn-glycerol-3-phosphate acyltransferase epsilon (Agpat5, Q8CGN6); Phosphatidate cytidylyltransferase 2 (Cds2, Q99L43); Phosphatidate cytidylyltransferase 2 (Cds2, Q6NSU1); CDP-diacylglycerol--glycerol-3-phosphate 3-phosphatidyltransferase, mitochondrial (Pgs1, Q8BHF7); CDP-diacylglycerol--glycerol-3-phosphate 3-phosphatidyltransferase, mitochondrial (Pgs1, Q8R4R7); Phosphatidylglycerophosphatase and protein-tyrosine phosphatase 1 (Ptpmt1, Q66GT5); Phosphatidylglycerophosphatase and protein-tyrosine phosphatase 1 (Ptpmt1, Q9D622); Glycerol-3-phosphate acyltransferase; Cardiolipin synthase

Genes in the diagram
Gpam, Crls1

Metabolites
Arachidonyl-CoA; CDP-DG(16:0/20:4(5Z,8Z,11Z,14Z)); CDP-DG(16:1(9Z)/14:0); Coenzyme A; Cytidine monophosphate; Cytidine triphosphate; Dihydroxyacetone phosphate; Glycerol 3-phosphate; Hydrogen Ion; LysoPA(16:0/0:0); NAD; NADH; PA(16:0/20:4(5Z,8Z,11Z,14Z)); PG(16:0/16:0); PGP(16:0/20:4(5Z,8Z,11Z,14Z)); Phosphate; Pyrophosphate; Water

Reactions among these elements
1. Dihydroxyacetone phosphate + NADH => Glycerol 3-phosphate + NAD; enzyme: Glycerol-3-phosphate dehydrogenase [NAD(+)], cytoplasmic (Gpd1)
2. LysoPA(16:0/0:0) + Arachidonyl-CoA => PA(16:0/20:4(5Z,8Z,11Z,14Z)) + Coenzyme A; enzyme: 1-Acyl-sn-glycerol-3-phosphate acyltransferase epsilon (Agpat5)
3. Cytidine triphosphate + PA(16:0/20:4(5Z,8Z,11Z,14Z)) => Pyrophosphate + CDP-DG(16:0/20:4(5Z,8Z,11Z,14Z)); enzyme: Phosphatidate cytidylyltransferase 2 (Cds2)
4. CDP-DG(16:0/20:4(5Z,8Z,11Z,14Z)) + Glycerol 3-phosphate => PGP(16:0/20:4(5Z,8Z,11Z,14Z)) + Cytidine monophosphate; enzyme: CDP-diacylglycerol--glycerol-3-phosphate 3-phosphatidyltransferase, mitochondrial (Pgs1)

References
PMID 3027100, PMID 3755721, PMID 3015943, PMID 1721057, PMID 16682971, PMID 16141072